# Cardiolipin Biosynthesis CL(16:1(9Z)/18:2(9Z,12Z)/18:3(6Z,9Z,12Z)/20:4(5Z,8Z,11Z,14Z)) (SMP0084222, PW085240)

Organism: Caenorhabditis elegans
Category: Metabolite Pathway / Metabolic

## Description
Cardiolipin (CL) is an important component of the inner mitochondrial membrane where it constitutes about 20% of the total lipid composition. It is essential for the optimal function of numerous enzymes that are involved in mitochondrial energy metabolism (Wikipedia). Cardiolipin biosynthesis occurs mainly in the mitochondria, but there also exists an alternative synthesis route for CDP-diacylglycerol that takes place in the endoplasmic reticulum. This second route may supplement this pathway. All membrane-localized enzymes are coloured dark green in the image. First, dihydroxyacetone phosphate (or glycerone phosphate) from glycolysis is used by the cytosolic enzyme glycerol-3-phosphate dehydrogenase [NAD(+)] to synthesize sn-glycerol 3-phosphate. Second, the mitochondrial outer membrane enzyme glycerol-3-phosphate acyltransferase esterifies an acyl-group to the sn-1 position of sn-glycerol 3-phosphate to form 1-acyl-sn-glycerol 3-phosphate (lysophosphatidic acid or LPA). Third, the enzyme 1-acyl-sn-glycerol-3-phosphate acyltransferase converts LPA into phosphatidic acid (PA or 1,2-diacyl-sn-glycerol 3-phosphate) by esterifying an acyl-group to the sn-2 position of the glycerol backbone. PA is then transferred to the inner mitochondrial membrane to continue cardiolipin synthesis. Fourth, magnesium-dependent phosphatidate cytidylyltransferase catalyzes the conversion of PA into CDP-diacylglycerol. Fifth, CDP-diacylglycerol--glycerol-3-phosphate 3-phosphatidyltransferase synthesizes phosphatidylglycerophosphate (PGP). Sixth, phosphatidylglycerophosphatase and protein-tyrosine phosphatase dephosphorylates PGP to form phosphatidylglycerol (PG). Last, cardiolipin synthase catalyzes the synthesis of cardiolipin by transferring a phosphatidyl group from a second CDP-diacylglycerol to PG.

## Proteins
Probable glycerol-3-phosphate dehydrogenase 2 (gpdh-2, P34517); Probable cardiolipin synthase (CMP-forming) (crls-1, O01916); Uncharacterized protein (F13D11.3, Q19388); CDP-diacylglycerol--glycerol-3-phosphate 3-phosphatidyltransferase (pgs-1, Q9BL79); Phosphatidate cytidylyltransferase (cdgs-1, P53439); Putative 1-acyl-sn-glycerol-3-phosphate acyltransferase acl-1 (acl-1, Q93841); Probable glycerol-3-phosphate acyltransferase, mitochondrial (acl-6, Q22949)

## Metabolites
CDP-DG(16:1(9Z)/18:2(9Z,12Z)); CDP-DG(18:3(6Z,9Z,12Z)/20:4(5Z,8Z,11Z,14Z)); CL(16:1(9Z)/18:2(9Z,12Z)/18:3(6Z,9Z,12Z)/20:4(5Z,8Z,11Z,14Z)); Coenzyme A; Cytidine monophosphate; Cytidine triphosphate; Dihydroxyacetone phosphate; Glycerol 3-phosphate; Hydrogen Ion; LPA(16:1(9Z)/0:0); Linoleoyl-CoA; NAD; NADH; PA(16:1(9Z)/18:2(9Z,12Z)); PG(16:1(9Z)/18:2(9Z,12Z)); PGP(16:1(9Z)/18:2(9Z,12Z)); Palmitoleyl-CoA; Phosphate; Pyrophosphate; Water

## Reactions and transport
1. NADH + Dihydroxyacetone phosphate + Hydrogen Ion => NAD + Glycerol 3-phosphate; catalyst: Glycerol-3-phosphate dehydrogenase [NAD(+)], cytoplasmic (gpdh-2)
2. Palmitoleyl-CoA + Glycerol 3-phosphate => Coenzyme A + LPA(16:1(9Z)/0:0); catalyst: Probable glycerol-3-phosphate acyltransferase, mitochondrial (acl-6)
3. Linoleoyl-CoA + LPA(16:1(9Z)/0:0) => Coenzyme A + PA(16:1(9Z)/18:2(9Z,12Z)); catalyst: Putative 1-acyl-sn-glycerol-3-phosphate acyltransferase acl-1 (acl-1)
4. Transport: PA(16:1(9Z)/18:2(9Z,12Z)) [Mitochondrial Outer Membrane] => PA(16:1(9Z)/18:2(9Z,12Z)) [Mitochondrial Inner Membrane]
5. PA(16:1(9Z)/18:2(9Z,12Z)) + Cytidine triphosphate => Pyrophosphate + CDP-DG(16:1(9Z)/18:2(9Z,12Z)); catalyst: Phosphatidate cytidylyltransferase (cdgs-1); EC 2.7.7.41
6. CDP-DG(16:1(9Z)/18:2(9Z,12Z)) + Glycerol 3-phosphate => Cytidine monophosphate + PGP(16:1(9Z)/18:2(9Z,12Z)); catalyst: CDP-diacylglycerol--glycerol-3-phosphate 3-phosphatidyltransferase (pgs-1); EC 2.7.8.5
7. Water + PGP(16:1(9Z)/18:2(9Z,12Z)) => PG(16:1(9Z)/18:2(9Z,12Z)) + Phosphate; catalyst: Uncharacterized protein (F13D11.3)
8. PG(16:1(9Z)/18:2(9Z,12Z)) + CDP-DG(18:3(6Z,9Z,12Z)/20:4(5Z,8Z,11Z,14Z)) => Cytidine monophosphate + CL(16:1(9Z)/18:2(9Z,12Z)/18:3(6Z,9Z,12Z)/20:4(5Z,8Z,11Z,14Z)); catalyst: Probable cardiolipin synthase (CMP-forming) (crls-1)

## Linked pathways
Glycolysis via Dihydroxyacetone phosphate

## References
PMID 22409430, PMID 28978773, PMID 26121959, PMID 7906398, PMID 9851916, PMID 24449268